# Metabolic pathways - Shigella flexneri Shi06HN006 (serotype Yv) (part 7 of 10)
KEGG pathway sfs01100
Organism: Shigella flexneri Shi06HN006 (serotype Yv) (Prokaryotes > Bacteria > Enterobacteria > Shigella)
Genes are placed on KEGG's reference pathway by orthology. The organism may not use every step.

[Further reactions]
1-Acyl-sn-glycerol 3-phosphate <=> Phosphatidate. Phosphatidate + CoA <=> 1-Acyl-sn-glycerol 3-phosphate + Acyl-CoA (R02241, EC 2.3.1.51). Catalysed by 1-acyl-sn-glycerol-3-phosphate acyltransferase: SFyv_4449.
(S)-1-Pyrroline-5-carboxylate <=> L-Proline. L-Proline + NAD+ <=> (S)-1-Pyrroline-5-carboxylate + NADH + H+ (R01248, EC 1.5.1.2). Catalysed by pyrroline-5-carboxylate reductase: SFyv_0439.
1,6-Anhydro-N-acetyl-beta-muramate <=> N-Acetylmuramic acid 6-phosphate. ATP + 1,6-Anhydro-N-acetyl-beta-muramate + H2O <=> ADP + N-Acetylmuramic acid 6-phosphate (R12755, EC 2.7.1.170). Catalysed by anhydro-N-acetylmuramic acid kinase: SFyv_2436.
Prephenate <=> L-Arogenate. Oxaloacetate + L-Arogenate <=> L-Aspartate + Prephenate (R01731, EC 2.6.1.57). Catalysed by aromatic-amino-acid transaminase: SFyv_6031.
alpha-D-Glucose 6-phosphate <=> D-Glucose 1-phosphate. D-Glucose 1-phosphate <=> alpha-D-Glucose 6-phosphate (R00959, EC 5.4.2.2). Catalysed by phosphoglucomutase: SFyv_0859.
Pectin <=> Pectate. Pectin + n H2O <=> n Methanol + Pectate (R02362, EC 3.1.1.11). Catalysed by pectinesterase: SFyv_1256.
L-Ornithine <=> D-Ornithine (R00672, EC 5.1.1.10). Catalysed by amino-acid racemase: SFyv_4136.
L-Arogenate <=> L-Phenylalanine. L-Arogenate <=> L-Phenylalanine + H2O + CO2 (R00691, EC 4.2.1.51). Catalysed by chorismate mutase / prephenate dehydratase: SFyv_3854.
N-Acetyl-D-glucosamine <=> N-Acetyl-D-glucosamine 6-phosphate. ATP + N-Acetyl-D-glucosamine <=> ADP + N-Acetyl-D-glucosamine 6-phosphate (R01201, EC 2.7.1.59). Catalysed by N-acetylglucosamine kinase: SFyv_1666.
L-Ornithine <=> Putrescine. L-Ornithine <=> Putrescine + CO2 (R00670, EC 4.1.1.17). Catalysed by ornithine decarboxylase: SFyv_0853, SFyv_4292.
Hexadecanoic acid <=> Palmitoyl-CoA. ATP + Hexadecanoic acid + CoA <=> AMP + Palmitoyl-CoA + Diphosphate (R01280, EC 6.2.1.3). Catalysed by long-chain-fatty-acid---CoA ligase: SFyv_2088.
Ubiquinone + NADH + H+ => Ubiquinol + NAD+. Ubiquinone + NADH + H+ + 4 H+ <=> Ubiquinol + NAD+ + 4 H+ (R11945, EC 7.1.1.2). Catalysed by NADH-quinone oxidoreductase subunit A: SFyv_3438; NADH-quinone oxidoreductase subunit B: SFyv_3437; NADH-quinone oxidoreductase subunit E: SFyv_3434; NADH-quinone oxidoreductase subunit F: SFyv_3433; NADH-quinone oxidoreductase subunit G: SFyv_3431; NADH-quinone oxidoreductase subunit H: SFyv_3428; NADH-quinone oxidoreductase subunit I: SFyv_3427; NADH-quinone oxidoreductase subunit J: SFyv_3426; NADH-quinone oxidoreductase subunit K: SFyv_3425; NADH-quinone oxidoreductase subunit L: SFyv_3424; NADH-quinone oxidoreductase subunit M: SFyv_3422; NADH-quinone oxidoreductase subunit N: SFyv_3420; NADH-quinone oxidoreductase subunit C/D: SFyv_3436.
D-Ribose 5-phosphate <=> 5-Phospho-alpha-D-ribose 1-diphosphate. ATP + D-Ribose 5-phosphate <=> AMP + 5-Phospho-alpha-D-ribose 1-diphosphate (R01049, EC 2.7.6.1). Catalysed by ribose-phosphate pyrophosphokinase: SFyv_1804.
2-Oxoadipate <=> Glutaryl-CoA. 2-Oxoadipate + CoA + NAD+ <=> Glutaryl-CoA + CO2 + NADH + H+ (R01933, EC 1.2.1.-). Catalysed by dihydrolipoyl dehydrogenase: SFyv_0147; 2-oxoglutarate dehydrogenase E2 component (dihydrolipoamide succinyltransferase): SFyv_0801.
Malonyl-[acyl-carrier protein] + Hexadecanoyl-[acp] <=> 3-Oxostearoyl-[acp]. Hexadecanoyl-[acp] + Malonyl-[acyl-carrier protein] <=> 3-Oxostearoyl-[acp] + Acyl-carrier protein + CO2 (R07762, EC 2.3.1.179, 2.3.1.41). Catalysed by 3-oxoacyl-[acyl-carrier-protein] synthase I: SFyv_3482; 3-oxoacyl-[acyl-carrier-protein] synthase II: SFyv_1637.
3-Oxostearoyl-[acp] <=> (3R)-3-Hydroxyoctadecanoyl-[acyl-carrier protein]. 3-Oxostearoyl-[acp] + NADPH + H+ <=> (3R)-3-Hydroxyoctadecanoyl-[acyl-carrier protein] + NADP+ (R07763, EC 1.1.1.100). Catalysed by 3-oxoacyl-[acyl-carrier protein] reductase: SFyv_1634.
(3R)-3-Hydroxyoctadecanoyl-[acyl-carrier protein] <=> (2E)-Octadecenoyl-[acp]. (3R)-3-Hydroxyoctadecanoyl-[acyl-carrier protein] <=> (2E)-Octadecenoyl-[acp] + H2O (R07764, EC 2.3.1.-, 4.2.1.-). Catalysed by 3-hydroxyacyl-[acyl-carrier-protein] dehydratase: SFyv_0234.
(2E)-Octadecenoyl-[acp] <=> Octadecanoyl-[acyl-carrier protein]. (2E)-Octadecenoyl-[acp] + NADH + H+ <=> Octadecanoyl-[acyl-carrier protein] + NAD+ (R07765, EC 1.3.1.9). Catalysed by enoyl-[acyl-carrier protein] reductase I: SFyv_1916.
Octanoic acid <=> [Lipoyl-carrier protein E2]-N6-octanoyl-L-lysine. ATP + Octanoic acid + Lipoyl-carrier protein E2 <=> [Lipoyl-carrier protein E2]-N6-octanoyl-L-lysine + AMP + Diphosphate (R12429, EC 6.3.1.20). Catalysed by lipoate---protein ligase: SFyv_6414.
Retinol <=> Retinal. Retinol + NAD+ <=> Retinal + NADH + H+ (R02124, EC 1.1.1.1). Catalysed by alcohol dehydrogenase, propanol-preferring: SFyv_2557.
CoA <=> Acyl-carrier protein. CoA + Apo-[acyl-carrier protein] <=> Adenosine 3',5'-bisphosphate + Acyl-carrier protein (R01625, EC 2.7.8.7, 2.7.8.-). Catalysed by holo-[acyl-carrier protein] synthase: SFyv_3805; enterobactin synthetase component D / holo-[acyl-carrier protein] synthase: SFyv_0677; 4'-phosphopantetheinyl transferase: SFyv_5040.
Acyl-carrier protein <=> Pantetheine 4'-phosphate. Acyl-carrier protein + H2O <=> Pantetheine 4'-phosphate + Apo-[acyl-carrier protein] (R01623, EC 3.1.4.14). Catalysed by acyl carrier protein phosphodiesterase: SFyv_0461.
Pantetheine 4'-phosphate <=> Dephospho-CoA. Dephospho-CoA + H2O <=> Pantetheine 4'-phosphate + AMP (R03036, EC 3.6.1.9). Catalysed by nucleoside triphosphate diphosphatase: SFyv_4057.
(S)-3-Hydroxybutanoyl-CoA <=> (R)-3-Hydroxybutanoyl-CoA (R03276, EC 5.1.2.3). Catalysed by 3-hydroxyacyl-CoA dehydrogenase / enoyl-CoA hydratase / 3-hydroxybutyryl-CoA epimerase: SFyv_3510; 3-hydroxyacyl-CoA dehydrogenase / enoyl-CoA hydratase / 3-hydroxybutyryl-CoA epimerase / enoyl-CoA isomerase: SFyv_5659.
3-Oxopropanoate <=> beta-Alanine. beta-Alanine + 2-Oxoglutarate <=> 3-Oxopropanoate + L-Glutamate (R00908, EC 2.6.1.19). Catalysed by 4-aminobutyrate aminotransferase: SFyv_1934; 4-aminobutyrate aminotransferase / (S)-3-amino-2-methylpropionate transaminase / 5-aminovalerate transaminase: SFyv_3900.
Propanoyl-CoA <=> Propanoyl phosphate. Propanoyl-CoA + Orthophosphate <=> Propanoyl phosphate + CoA (R00921, EC 2.3.1.8). Catalysed by phosphate acetyltransferase: SFyv_3450.
Propanoyl-CoA <=> (S)-Methylmalonyl-CoA. (S)-Methylmalonyl-CoA <=> Propanoyl-CoA + CO2 (R00923, EC 4.1.1.-). Catalysed by methylmalonyl-CoA decarboxylase: SFyv_4211.
Propanoyl-CoA <=> 2-Methylacetoacetyl-CoA. Propanoyl-CoA + Acetyl-CoA <=> CoA + 2-Methylacetoacetyl-CoA (R00927, EC 2.3.1.16). Catalysed by acetyl-CoA acyltransferase: SFyv_3511, SFyv_5657.
Propanoyl-CoA <=> Succinyl-CoA. Propanoyl-CoA + Succinate <=> Succinyl-CoA + Propanoate (R11773, EC 2.8.3.27). Catalysed by propionyl-CoA:succinyl-CoA transferase: SFyv_4212, SFyv_4213.
2,5-Dichloro-4-oxohex-2-enedioate <=> 2,5-Dichloro-carboxymethylenebut-2-en-4-olide. 2,5-Dichloro-carboxymethylenebut-2-en-4-olide + H2O <=> 2,5-Dichloro-4-oxohex-2-enedioate (R06835, EC 3.1.1.45). Catalysed by carboxymethylenebutenolidase: SFyv_5639.
Fumarate <=> L-Aspartate. L-Aspartate <=> Fumarate + Ammonia (R00490, EC 4.3.1.1). Catalysed by aspartate ammonia-lyase: SFyv_6233.
L-Glutamate <=> L-Glutamine. L-Glutamine + H2O <=> L-Glutamate + Ammonia (R00256, EC 3.5.1.2, 6.3.5.5). Catalysed by glutaminase: SFyv_0583, SFyv_2305; carbamoyl-phosphate synthase large subunit: SFyv_0042; carbamoyl-phosphate synthase small subunit: SFyv_0039.
2-Oxoglutaramate <=> 2-Oxoglutarate. 2-Oxoglutaramate + H2O <=> 2-Oxoglutarate + Ammonia (R00269, EC 3.5.1.3). Catalysed by omega-amidase: SFyv_0370.
L-Glutamate <=> D-Glutamate (R00260, EC 5.1.1.3). Catalysed by glutamate racemase: SFyv_3630, SFyv_5861.
2-Oxoglutarate <=> L-Glutamate. 2 L-Glutamate + NADP+ <=> L-Glutamine + 2-Oxoglutarate + NADPH + H+ (R00114, EC 1.4.1.13). Catalysed by glutamate synthase (NADPH) large chain: SFyv_4714; glutamate synthase (NADPH) small chain: SFyv_4716.
Glyoxylate <=> 2-Hydroxy-3-oxopropanoate. 2 Glyoxylate <=> 2-Hydroxy-3-oxopropanoate + CO2 (R00013, EC 4.1.1.47). Catalysed by tartronate-semialdehyde synthase: SFyv_0605.
2-Hydroxy-3-oxopropanoate <=> 2-Dehydro-3-deoxy-D-glucarate. 2-Hydroxy-3-oxopropanoate + Pyruvate <=> 2-Dehydro-3-deoxy-D-glucarate (R03277, EC 4.1.2.20). Catalysed by 2-dehydro-3-deoxyglucarate aldolase: SFyv_4591.
Glyoxylate <=> Glycolate. Glycolate + NADP+ <=> Glyoxylate + NADPH + H+ (R00465, EC 1.1.1.79). Catalysed by glyoxylate/hydroxypyruvate/2-ketogluconate reductase: SFyv_5183; glyoxylate/hydroxypyruvate reductase: SFyv_1531.
(4R)-4-Hydroxy-2-oxoglutarate <=> L-erythro-4-Hydroxyglutamate. L-erythro-4-Hydroxyglutamate + 2-Oxoglutarate <=> (4R)-4-Hydroxy-2-oxoglutarate + L-Glutamate (R05052, EC 2.6.1.1). Catalysed by aspartate aminotransferase: SFyv_1307.
Glyoxylate <=> Glycolate. Glycolate + Acceptor <=> Glyoxylate + Reduced acceptor (R00476, EC 1.1.99.14). Catalysed by glycolate dehydrogenase FAD-linked subunit: SFyv_4385; glycolate dehydrogenase FAD-binding subunit: SFyv_4384; glycolate dehydrogenase iron-sulfur subunit: SFyv_4382.
Glycolaldehyde <=> Glycolate. Glycolaldehyde + NAD+ + H2O <=> Glycolate + NADH + H+ (R01333, EC 1.2.1.21). Catalysed by lactaldehyde dehydrogenase / glycolaldehyde dehydrogenase: SFyv_2630.
Pyridoxine <=> Pyridoxine phosphate. ATP + Pyridoxine <=> ADP + Pyridoxine phosphate (R01909, EC 2.7.1.35). Catalysed by pyridoxine kinase: SFyv_2426, SFyv_3588.
Pyridoxine <=> Pyridoxine phosphate. Pyridoxine + Orthophosphate <=> Pyridoxine phosphate + H2O (R01911, EC 3.1.3.74). Catalysed by sugar-phosphatase / pyridoxal phosphatase: SFyv_5632.
Glycine <=> L-2-Amino-3-oxobutanoic acid. Acetyl-CoA + Glycine <=> CoA + L-2-Amino-3-oxobutanoic acid (R00371, EC 2.3.1.29). Catalysed by glycine C-acetyltransferase: SFyv_5292.
Glycine <=> L-Threonine. L-Threonine <=> Glycine + Acetaldehyde (R00751, EC 4.1.2.48). Catalysed by threonine aldolase: SFyv_1158.
L-Threonine <=> L-2-Amino-3-oxobutanoic acid. L-Threonine + NAD+ <=> L-2-Amino-3-oxobutanoic acid + NADH + H+ (R01465, EC 1.1.1.103). Catalysed by threonine 3-dehydrogenase: SFyv_5290.
Ammonia <=> Hydroxylamine. Ammonia + NAD+ + H2O <=> Hydroxylamine + NADH + H+ (R00143, EC 1.7.99.1). Catalysed by hydroxylamine reductase: SFyv_1162.
Ammonia <=> Carbamoyl phosphate. ATP + Ammonia + HCO3- <=> ADP + Carbamoyl phosphate + H2O (R00150, EC 2.7.2.2). Catalysed by carbamate kinase: SFyv_0613.
Carbamoyl phosphate + Oxamate <=> Oxalureate. Carbamoyl phosphate + Oxamate <=> Orthophosphate + Oxalureate (R02937, EC 2.1.3.5). Catalysed by oxamate carbamoyltransferase subunit AllH: SFyv_0612.
Pyruvate <=> (S)-Lactate. (S)-Lactate + 2 Ferricytochrome c <=> Pyruvate + 2 Ferrocytochrome c + 2 H+ (R00196, EC 1.1.2.3). Catalysed by L-lactate dehydrogenase (cytochrome): SFyv_5269.
Acetate <=> Acetyl adenylate. ATP + Acetate <=> Diphosphate + Acetyl adenylate (R00316, EC 6.2.1.1). Catalysed by acetyl-CoA synthetase: SFyv_5999.
Acetyl adenylate <=> Acetyl-CoA. Acetyl adenylate + CoA <=> AMP + Acetyl-CoA (R00236, EC 6.2.1.1). Catalysed by acetyl-CoA synthetase: SFyv_5999.
Acetaldehyde <=> Acetate. Acetaldehyde + NADP+ + H2O <=> Acetate + NADPH + H+ (R00711, EC 1.2.1.-). Catalysed by aldehyde dehydrogenase: SFyv_5245.
(R)-Lactate <=> Methylglyoxal. (R)-Lactate <=> Methylglyoxal + H2O (R09796, EC 4.2.1.130). Catalysed by D-lactate dehydratase / protein deglycase: SFyv_2948.
Methylglyoxal <=> Pyruvate. Methylglyoxal + NAD+ + H2O <=> Pyruvate + NADH + H+ (R00203, EC 1.2.1.22). Catalysed by lactaldehyde dehydrogenase / glycolaldehyde dehydrogenase: SFyv_2630.
Acetyl phosphate <=> Acetate. Acetyl phosphate + H2O <=> Acetate + Orthophosphate (R00317, EC 3.6.1.7). Catalysed by acylphosphatase: SFyv_1367.
Pyruvate <=> Acetyl-CoA. Acetyl-CoA + Formate <=> CoA + Pyruvate (R00212, EC 2.3.1.54). Catalysed by formate C-acetyltransferase: SFyv_1266, SFyv_4579.
Pyruvate <=> (R)-Lactate. (R)-Lactate + NAD+ <=> Pyruvate + NADH + H+ (R00704, EC 1.1.1.28). Catalysed by D-lactate dehydrogenase (quinone): SFyv_3220; D-lactate dehydrogenase: SFyv_2655.
Pyruvate <=> L-Cysteine. L-Cysteine + H2O <=> Hydrogen sulfide + Pyruvate + Ammonia (R00782, EC 4.4.1.13). Catalysed by cysteine-S-conjugate beta-lyase: SFyv_4433; cysteine-S-conjugate beta-lyase: SFyv_2408.
L-Cystine <=> Thiocysteine. L-Cystine + H2O <=> Pyruvate + Ammonia + Thiocysteine (R02408, EC 4.4.1.13). Catalysed by cysteine-S-conjugate beta-lyase: SFyv_4433; cysteine-S-conjugate beta-lyase: SFyv_2408.
L-Cysteate <=> 3-Sulfopyruvate. L-Cysteate + 2-Oxoglutarate <=> 3-Sulfopyruvate + L-Glutamate (R02433, EC 2.6.1.1). Catalysed by aspartate aminotransferase: SFyv_1307.
D-Alanine <=> D-Alanyl-D-alanine. ATP + 2 D-Alanine <=> ADP + Orthophosphate + D-Alanyl-D-alanine (R01150, EC 6.3.2.4). Catalysed by D-alanine-D-alanine ligase: SFyv_0116, SFyv_0317.
L-Cysteine <=> D-Cysteine (R00903, EC 5.1.1.10). Catalysed by amino-acid racemase: SFyv_4136.
D-Cysteine <=> Pyruvate. D-Cysteine + H2O <=> Hydrogen sulfide + Ammonia + Pyruvate (R01874, EC 4.4.1.15). Catalysed by D-cysteine desulfhydrase: SFyv_2870.
Pyruvate <=> Acetate. Pyruvate + Ubiquinone + H2O <=> Acetate + Ubiquinol + CO2 (R03145, EC 1.2.5.1). Catalysed by pyruvate dehydrogenase (quinone): SFyv_1159.
3-Sulfinylpyruvate <=> 3-Sulfino-L-alanine. 3-Sulfino-L-alanine + 2-Oxoglutarate <=> 3-Sulfinylpyruvate + L-Glutamate (R02619, EC 2.6.1.1). Catalysed by aspartate aminotransferase: SFyv_1307.
L-Cysteine + [Enzyme]-cysteine <=> [Enzyme]-S-sulfanylcysteine. [Enzyme]-cysteine + L-Cysteine <=> [Enzyme]-S-sulfanylcysteine + L-Alanine (R07460, EC 2.8.1.7). Catalysed by cysteine desulfurase: SFyv_3740.
3-Sulfino-L-alanine <=> Hypotaurine. 3-Sulfino-L-alanine <=> Hypotaurine + CO2 (R02466, EC 4.1.1.15). Catalysed by glutamate decarboxylase: SFyv_2542, SFyv_5195.
Taurine <=> L-Cysteate. L-Cysteate <=> Taurine + CO2 (R01682, EC 4.1.1.15). Catalysed by glutamate decarboxylase: SFyv_2542, SFyv_5195.
Pyruvate <=> (R)-Lactate. (R)-Lactate + Quinone <=> Pyruvate + Hydroquinone (R11591, EC 1.1.5.12). Catalysed by D-lactate dehydrogenase (quinone): SFyv_3220.
Mercaptopyruvate <=> L-Cysteine. L-Cysteine + 2-Oxoglutarate <=> Mercaptopyruvate + Glutamate (R00896, EC 2.6.1.1). Catalysed by aspartate aminotransferase: SFyv_1307.
Methylglyoxal <=> Hydroxyacetone. Methylglyoxal + NADPH + H+ <=> Hydroxyacetone + NADP+ (R02528, EC 1.1.1.-). Catalysed by NADP-dependent alcohol dehydrogenase: SFyv_4439.
Methylglyoxal <=> Hydroxyacetone. Methylglyoxal + NADH + H+ <=> Hydroxyacetone + NAD+ (R10718, EC 1.1.1.-). Catalysed by methylglyoxal reductase: SFyv_2132.
Phosphoenolpyruvate <=> Pyruvate. Nucleoside triphosphate + Pyruvate <=> NDP + Phosphoenolpyruvate (R02320, EC 2.7.1.40). Catalysed by pyruvate kinase: SFyv_2500, SFyv_2732.
Oxaloacetate <=> L-Aspartate. L-Aspartate + H2O + Oxygen <=> Oxaloacetate + Ammonia + Hydrogen peroxide (R00357, EC 1.4.3.16). Catalysed by L-aspartate oxidase: SFyv_3821.
2-Oxoglutarate <=> Succinyl-CoA. 2-Oxoglutarate + CoA + NAD+ <=> Succinyl-CoA + CO2 + NADH + H+ (R08549, EC 1.2.1.105). Catalysed by 2-oxoglutarate dehydrogenase E1 component: SFyv_0804; dihydrolipoyl dehydrogenase: SFyv_0147; 2-oxoglutarate dehydrogenase E2 component (dihydrolipoamide succinyltransferase): SFyv_0801.
D-Glutamate <=> D-Glutamine. D-Glutamine + H2O <=> D-Glutamate + Ammonia (R01579, EC 3.5.1.2). Catalysed by glutaminase: SFyv_0583, SFyv_2305.
L-Glutamine <=> D-Glutamine (R00579, EC 5.1.1.10). Catalysed by amino-acid racemase: SFyv_4136.
Succinate semialdehyde <=> 2,4-Dihydroxyhept-2-enedioate. Succinate semialdehyde + Pyruvate <=> 2,4-Dihydroxyhept-2-enedioate (R01647, EC 4.1.2.52). Catalysed by 4-hydroxy-2-oxoheptanedioate aldolase: SFyv_6354.
4-Hydroxybutanoic acid <=> Succinate semialdehyde. 4-Hydroxybutanoic acid + NAD+ <=> Succinate semialdehyde + NADH + H+ (R01644, EC 1.1.1.61). Catalysed by 4-hydroxybutyrate dehydrogenase / sulfolactaldehyde 3-reductase: SFyv_5712.
2-Methylprop-2-enoyl-CoA <=> (S)-3-Hydroxyisobutyryl-CoA. 2-Methylprop-2-enoyl-CoA + H2O <=> (S)-3-Hydroxyisobutyryl-CoA (R04224, EC 4.2.1.17). Catalysed by 3-hydroxyacyl-CoA dehydrogenase / enoyl-CoA hydratase / 3-hydroxybutyryl-CoA epimerase: SFyv_3510; 3-hydroxyacyl-CoA dehydrogenase / enoyl-CoA hydratase / 3-hydroxybutyryl-CoA epimerase / enoyl-CoA isomerase: SFyv_5659.
(S)-Methylmalonate semialdehyde <=> L-3-Aminoisobutanoate. L-3-Aminoisobutanoate + 2-Oxoglutarate <=> (S)-Methylmalonate semialdehyde + L-Glutamate (R04188, EC 2.6.1.22). Catalysed by 4-aminobutyrate aminotransferase / (S)-3-amino-2-methylpropionate transaminase / 5-aminovalerate transaminase: SFyv_3900.
(9Z,12Z,15Z)-Octadecatrienoic acid <=> Phosphatidylcholine. Phosphatidylcholine + H2O <=> 1-Acyl-sn-glycero-3-phosphocholine + (9Z,12Z,15Z)-Octadecatrienoic acid (R07859, EC 3.1.1.4). Catalysed by phospholipase A1/A2: SFyv_5626.
(9Z,12Z,15Z)-Octadecatrienoic acid <=> Phosphatidylcholine. Phosphatidylcholine + H2O <=> 2-Acyl-sn-glycero-3-phosphocholine + (9Z,12Z,15Z)-Octadecatrienoic acid (R07860, EC 3.1.1.32). Catalysed by phospholipase A1/A2: SFyv_5626.
D-Phenylalanine <=> Phenylpyruvate. D-Phenylalanine + H2O + Quinone <=> Phenylpyruvate + Ammonia + Hydroquinone (R01374, EC 1.4.5.1). Catalysed by D-amino-acid dehydrogenase: SFyv_1758.
L-Phenylalanine <=> N-Acetyl-L-phenylalanine. Acetyl-CoA + L-Phenylalanine <=> CoA + N-Acetyl-L-phenylalanine (R00693, EC 2.3.1.53). Catalysed by L-phenylalanine/L-methionine N-acetyltransferase: SFyv_5001.
L-Phenylalanine <=> 2-Phenylacetamide. L-Phenylalanine + Oxygen <=> 2-Phenylacetamide + CO2 (R00698, EC 1.11.1.21). Catalysed by catalase-peroxidase: SFyv_5814.
4-Hydroxyphenylacetate <=> 3,4-Dihydroxyphenylacetate. 4-Hydroxyphenylacetate + Oxygen + NADH + H+ <=> 3,4-Dihydroxyphenylacetate + NAD+ + H2O (R02698, EC 1.14.14.9). Catalysed by 4-hydroxyphenylacetate 3-monooxygenase: SFyv_6346; flavin reductase (NADH): SFyv_6345.
Mandelonitrile <=> Prunasin. Prunasin + H2O <=> Mandelonitrile + D-Glucose (R02558, EC 3.2.1.21). Catalysed by beta-glucosidase: SFyv_3218.
Prunasin <=> Amygdalin. Prunasin + D-Glucose <=> Amygdalin + H2O (R02985, EC 3.2.1.21). Catalysed by beta-glucosidase: SFyv_3218.
Quercetin <=> Isoquercitrin. Isoquercitrin + H2O <=> Quercetin + beta-D-Glucose (R13065, EC 3.2.1.21). Catalysed by beta-glucosidase: SFyv_3218.
4-Coumaryl alcohol <=> p-Hydroxyphenyl lignin (R04007, EC 1.11.1.21). Catalysed by catalase-peroxidase: SFyv_5814.
Coniferyl alcohol <=> Guaiacyl lignin (R02596, EC 1.11.1.21). Catalysed by catalase-peroxidase: SFyv_5814.
Sinapyl alcohol <=> Syringyl lignin (R03919, EC 1.11.1.21). Catalysed by catalase-peroxidase: SFyv_5814.
Itaconate <=> Itaconyl-CoA. ATP + Itaconate + CoA <=> ADP + Orthophosphate + Itaconyl-CoA (R02404, EC 6.2.1.5). Catalysed by succinyl-CoA synthetase alpha subunit: SFyv_0797; succinyl-CoA synthetase beta subunit: SFyv_0799.
Glycerone phosphate <=> Methylglyoxal. Glycerone phosphate <=> Methylglyoxal + Orthophosphate (R01016, EC 4.2.3.3). Catalysed by methylglyoxal synthase: SFyv_1361.
D-Ribulose 5-phosphate <=> D-Ribulose. ATP + D-Ribulose <=> ADP + D-Ribulose 5-phosphate (R01526, EC 2.7.1.16). Catalysed by L-ribulokinase: SFyv_0078.
GTP <=> GMP. GTP + H2O <=> GMP + Diphosphate (R00426, EC 3.6.1.9). Catalysed by nucleoside triphosphate diphosphatase: SFyv_4057.
GTP <=> Guanosine 3'-diphosphate 5'-triphosphate. ATP + GTP <=> AMP + Guanosine 3'-diphosphate 5'-triphosphate (R00429, EC 2.7.6.5). Catalysed by GTP pyrophosphokinase: SFyv_4058; GTP diphosphokinase / guanosine-3',5'-bis(diphosphate) 3'-diphosphatase: SFyv_5332.
Guanosine 3'-diphosphate 5'-triphosphate <=> Guanosine 3',5'-bis(diphosphate). Guanosine 3'-diphosphate 5'-triphosphate + H2O <=> Guanosine 3',5'-bis(diphosphate) + Orthophosphate (R03409, EC 3.6.1.11, 3.6.1.40). Catalysed by exopolyphosphatase / guanosine-5'-triphosphate,3'-diphosphate pyrophosphatase: SFyv_3698, SFyv_5570.
Guanosine 3',5'-bis(diphosphate) <=> GDP. Guanosine 3',5'-bis(diphosphate) + H2O <=> GDP + Diphosphate (R00336, EC 3.1.7.2). Catalysed by GTP diphosphokinase / guanosine-3',5'-bis(diphosphate) 3'-diphosphatase: SFyv_5332.
GDP <=> GTP. GTP + Pyruvate <=> GDP + Phosphoenolpyruvate (R00430, EC 2.7.1.40). Catalysed by pyruvate kinase: SFyv_2500, SFyv_2732.
GTP <=> 3',5'-Cyclic GMP. GTP <=> 3',5'-Cyclic GMP + Diphosphate (R00434, EC 4.6.1.1). Catalysed by adenylate cyclase, class 1: SFyv_5599.
GMP <=> Guanosine. ATP + Guanosine <=> ADP + GMP (R01228, EC 2.7.1.73). Catalysed by inosine kinase: SFyv_0574.
Guanine <=> GMP. GMP + Diphosphate <=> Guanine + 5-Phospho-alpha-D-ribose 1-diphosphate (R01229, EC 2.4.2.22, 2.4.2.8). Catalysed by hypoxanthine phosphoribosyltransferase: SFyv_0163; xanthine phosphoribosyltransferase: SFyv_0391.
Xanthine <=> Xanthosine 5'-phosphate. Xanthosine 5'-phosphate + Diphosphate <=> Xanthine + 5-Phospho-alpha-D-ribose 1-diphosphate (R02142, EC 2.4.2.22, 2.4.2.8). Catalysed by hypoxanthine phosphoribosyltransferase: SFyv_0163; xanthine phosphoribosyltransferase: SFyv_0391.
Xanthosine 5'-phosphate <=> Xanthosine. Xanthosine 5'-phosphate + H2O <=> Xanthosine + Orthophosphate (R02719, EC 3.1.3.5). Catalysed by 5'-nucleotidase: SFyv_0878; 5'/3'-nucleotidase: SFyv_4015; 5'-nucleotidase / UDP-sugar diphosphatase: SFyv_0577.
Xanthosine <=> Xanthine. Xanthosine + Orthophosphate <=> Xanthine + alpha-D-Ribose 1-phosphate (R02297, EC 2.4.2.1). Catalysed by purine-nucleoside phosphorylase: SFyv_6409; purine/pyrimidine-nucleoside phosphorylase: SFyv_0444.
dGTP <=> dGMP. dGTP + H2O <=> dGMP + Diphosphate (R01855, EC 3.6.1.-). Catalysed by XTP/dITP diphosphohydrolase: SFyv_4266.
dGTP <=> Deoxyguanosine. dGTP + H2O <=> Deoxyguanosine + Triphosphate (R01856, EC 3.1.5.1). Catalysed by dGTPase: SFyv_0205.
Deoxyguanosine <=> dGMP. dGMP + H2O <=> Deoxyguanosine + Orthophosphate (R01968, EC 3.1.3.5, 3.1.3.89). Catalysed by 5'-nucleotidase: SFyv_0878; 5'/3'-nucleotidase: SFyv_4015; 5'-deoxynucleotidase: SFyv_3441; 5'-nucleotidase / UDP-sugar diphosphatase: SFyv_0577.
Deoxyguanosine <=> Guanine. Deoxyguanosine + Orthophosphate <=> Guanine + 2-Deoxy-D-ribose 1-phosphate (R01969, EC 2.4.2.1). Catalysed by purine-nucleoside phosphorylase: SFyv_6409.
GTP <=> dGTP. GTP + Formate <=> dGTP + CO2 + H2O (R11633, EC 1.1.98.6). Catalysed by ribonucleoside-triphosphate reductase (formate): SFyv_6170.
Dihydrofolate <=> Folate. Dihydrofolate + NAD+ <=> Folate + NADH + H+ (R02235, EC 1.5.1.3). Catalysed by dihydrofolate reductase: SFyv_0063.
Folate <=> Tetrahydrofolate. Tetrahydrofolate + 2 NAD+ <=> Folate + 2 NADH + 2 H+ (R00937, EC 1.5.1.3). Catalysed by dihydrofolate reductase: SFyv_0063.
Tetrahydrofolate <=> 10-Formyltetrahydrofolate. 10-Formyltetrahydrofolate + H2O <=> Formate + Tetrahydrofolate (R00944, EC 3.5.1.10). Catalysed by formyltetrahydrofolate deformylase: SFyv_1834.
Folinic acid <=> 5,10-Methenyltetrahydrofolate. ATP + Folinic acid + H+ <=> ADP + Orthophosphate + 5,10-Methenyltetrahydrofolate (R02301, EC 6.3.3.2). Catalysed by 5-formyltetrahydrofolate cyclo-ligase: SFyv_4203.
Tetrahydrofolate <=> 10-Formyltetrahydrofolate. L-Methionyl-tRNA + 10-Formyltetrahydrofolate <=> Tetrahydrofolate + N-Formylmethionyl-tRNA (R03940, EC 2.1.2.9). Catalysed by methionyl-tRNA formyltransferase: SFyv_4808.
Tetrahydrofolate <=> 5,10-Methenyltetrahydrofolate. 5'-Phosphoribosylglycinamide + 5,10-Methenyltetrahydrofolate + H2O <=> 5'-Phosphoribosyl-N-formylglycinamide + Tetrahydrofolate (R04326, EC 2.1.2.2). Catalysed by phosphoribosylglycinamide formyltransferase 1: SFyv_3695.
Folate <=> Tetrahydrofolate. Tetrahydrofolate + 2 NADP+ <=> Folate + 2 NADPH + 2 H+ (R00940, EC 1.5.1.3). Catalysed by dihydrofolate reductase: SFyv_0063.
Dihydrofolate <=> Folate. Dihydrofolate + NADP+ <=> Folate + NADPH + H+ (R02236, EC 1.5.1.3). Catalysed by dihydrofolate reductase: SFyv_0063.
Hydrogen sulfide <=> Thiosulfate. Thiosulfate + Menaquinol <=> Sulfite + Hydrogen sulfide + Menaquinone (R10149, EC 1.8.5.5). Catalysed by thiosulfate reductase electron transport protein: SFyv_2487; thiosulfate reductase cytochrome b subunit: SFyv_2486.
Thiosulfate <=> Sulfite. Thiosulfate + Cyanide ion <=> Sulfite + Thiocyanate (R01931, EC 2.8.1.1). Catalysed by thiosulfate sulfurtransferase: SFyv_4978; thiosulfate sulfurtransferase: SFyv_1941.
P1,P4-Bis(5'-adenosyl)tetraphosphate <=> ADP. P1,P4-Bis(5'-adenosyl)tetraphosphate + H2O <=> 2 ADP (R00125, EC 3.6.1.41). Catalysed by bis(5'-nucleosyl)-tetraphosphatase (symmetrical): SFyv_0064.
AMP <=> Adenine. AMP + H2O <=> Adenine + D-Ribose 5-phosphate (R00182, EC 3.2.2.4). Catalysed by AMP nucleosidase: SFyv_3000; pyrimidine/purine-5'-nucleotide nucleosidase: SFyv_4073.
Adenosine <=> Adenine. Adenosine + Orthophosphate <=> Adenine + alpha-D-Ribose 1-phosphate (R01561, EC 2.4.2.1). Catalysed by purine-nucleoside phosphorylase: SFyv_6409; purine-nucleoside/S-methyl-5'-thioadenosine phosphorylase / adenosine deaminase: SFyv_3846; purine/pyrimidine-nucleoside phosphorylase: SFyv_0444.
AMP <=> Adenine. AMP + Diphosphate <=> Adenine + 5-Phospho-alpha-D-ribose 1-diphosphate (R00190, EC 2.4.2.7). Catalysed by adenine phosphoribosyltransferase: SFyv_0563.
ATP <=> AMP. ATP + H2O <=> AMP + Diphosphate (R00087, EC 3.6.1.9). Catalysed by nucleoside triphosphate diphosphatase: SFyv_4057.
ATP <=> 3',5'-Cyclic AMP. ATP <=> 3',5'-Cyclic AMP + Diphosphate (R00089, EC 4.6.1.1). Catalysed by adenylate cyclase, class 1: SFyv_5599.
3',5'-Cyclic AMP <=> AMP. 3',5'-Cyclic AMP + H2O <=> AMP (R00191, EC 3.1.4.53). Catalysed by 3',5'-cyclic-AMP phosphodiesterase: SFyv_4463.
dATP <=> dADP. dATP + Pyruvate <=> dADP + Phosphoenolpyruvate (R01138, EC 2.7.1.40). Catalysed by pyruvate kinase: SFyv_2500, SFyv_2732.
dADP <=> dAMP. ATP + dAMP <=> ADP + dADP (R01547, EC 2.7.4.3). Catalysed by adenylate kinase: SFyv_0570.
dAMP <=> Deoxyadenosine. dAMP + H2O <=> Deoxyadenosine + Orthophosphate (R02088, EC 3.1.3.5, 3.1.3.89). Catalysed by 5'-nucleotidase: SFyv_0878; 5'/3'-nucleotidase: SFyv_4015; 5'-deoxynucleotidase: SFyv_3441; 5'-nucleotidase / UDP-sugar diphosphatase: SFyv_0577.
Deoxyadenosine <=> Deoxyinosine. Deoxyadenosine + H2O <=> Deoxyinosine + Ammonia (R02556, EC 3.5.4.4). Catalysed by adenosine deaminase: SFyv_2409.
